PlantCoreMetabolism v1.3.0 (ljs1002/Cannell-et-al-Marchantia-carbon-conversion-efficiency): -phosphate biosynthesis II
Organism: an organism or community that the file does not name
5 reactions.

reaction | equation | compartment | EC | gene rule | PMID
AIRCARBOXY_RXN_p: AIRCARBOXY-RXN:Phosphoribosylaminoimidazole carboxylase | 0.54 5-PHOSPHORIBOSYL-5-AMINOIMIDAZOLE + 0.46 5-PHOSPHORIBOSYL-5-AMINOIMIDAZOLE + H2CO3 => 0.34 H+ + 0.88 PHOSPHORIBOSYL-CARBOXY-AMINOIMIDAZOLE + H2O + 0.12 aPHOSPHORIBOSYL-CARBOXY-AMINOIMIDAZOLE | plastid | 4.1.1.21 | - | -
SAICARSYN_RXN_p: SAICARSYN-RXN:Phosphoribosylaminoimidazole-succinocarboxamide synthetase | 0.88 PHOSPHORIBOSYL-CARBOXY-AMINOIMIDAZOLE + L-ASPARTATE + 0.1 aATP + 0.9 ATP + 0.12 aPHOSPHORIBOSYL-CARBOXY-AMINOIMIDAZOLE => 1.02 H+ + P-RIBOSYL-4-SUCCCARB-AMINOIMIDAZOLE + Pi + 0.8 ADP + 0.2 aADP | plastid | 6.3.2.6 | - | -
AICARSYN_RXN_p: AICARSYN-RXN:Adenylosuccinate lyase | P-RIBOSYL-4-SUCCCARB-AMINOIMIDAZOLE => Fumarate + AICAR | plastid | 4.3.2.2 | - | -
AICARTRANSFORM_RXN_p: AICARTRANSFORM-RXN:Phosphoribosylaminoimidazolecarboxamide formyltransferase | AICAR + 10-FORMYL-THF => PHOSPHORIBOSYL-FORMAMIDO-CARBOXAMIDE + Tetrahydrofolate | plastid | 2.1.2.3 | - | -
IMPCYCLOHYDROLASE_RXN_p: IMPCYCLOHYDROLASE-RXN:NIL | PHOSPHORIBOSYL-FORMAMIDO-CARBOXAMIDE => H2O + IMP | plastid | 3.5.4.10 | - | -